Transport, Outer Membrane Porin in an organism or community that the file does not name
Subsystem of SRR9206407.asm1 (Gibbons-Lab/2021_microbiome_course_data), a genome-scale metabolic model of an organism or community that the file does not name. It holds 84 reactions and 7 genes.
The model file names no subsystems; reactions are grouped by the subsystem or pathway that their identifiers have in BiGG, VMH, KEGG or MetaCyc, so a group may be only a fragment of its pathway.

reaction | equation | compartment | EC | gene rule | PMID
23cAMP transport via diffusion (extracellular to periplasm) | 2',3'-Cyclic AMP [extracellular space] <=> 2',3'-Cyclic AMP [periplasm] | several | - | - | -
23cCMP transport via diffusion (extracellular to periplasm) | 2',3'-Cyclic CMP [extracellular space] <=> 2',3'-Cyclic CMP [periplasm] | several | - | - | -
23cGMP transport via diffusion (extracellular to periplasm) | 2',3'-Cyclic GMP [extracellular space] <=> 2',3'-Cyclic GMP [periplasm] | several | - | - | -
23cUMP transport via diffusion (extracellular to periplasm) | 2',3'-Cyclic UMP [extracellular space] <=> 2',3'-Cyclic UMP [periplasm] | several | - | - | -
N-Acetyl-D-glucosamine transport via diffusion (extracellular to periplasm) | N-Acetyl-D-glucosamine [extracellular space] <=> N-Acetyl-D-glucosamine [periplasm] | several | - | - | -
AEP transport via diffusion extracellular to periplasm | 2-Aminoethylphosphonate [extracellular space] <=> 2-Aminoethylphosphonate [periplasm] | several | - | - | -
D-alanyl-D-alanine (DalaDala) transport via diffusion (extracellular to periplasm) | D-Alanyl-D-alanine [extracellular space] <=> D-Alanyl-D-alanine [periplasm] | several | - | - | -
L-alanine transport via diffusion (extracellular to periplasm) | L-Alanine [extracellular space] <=> L-Alanine [periplasm] | several | - | - | -
L-arabinose transport via diffusion (extracellular to periplasm) | L-Arabinose [extracellular space] <=> L-Arabinose [periplasm] | several | - | - | -
L-arginine transport via diffusion (extracellular to periplasm) | L-Arginine [extracellular space] <=> L-Arginine [periplasm] | several | - | - | -
L-asparagine transport via diffusion (extracellular to periplasm) | L-Asparagine [extracellular space] <=> L-Asparagine [periplasm] | several | - | - | -
Butyrate transport via diffusion (extracellular to periplasm) | Butyrate (n-C4:0) [extracellular space] <=> Butyrate (n-C4:0) [periplasm] | several | - | - | -
Cadmium (Cd+2) transport via diffusion (extracellular to periplasm) | Cadmium [extracellular space] <=> Cadmium [periplasm] | several | - | - | -
Choline transport via diffusion (extracellular to periplasm) | Choline [extracellular space] <=> Choline [periplasm] | several | - | - | -
Cellobiose transport transport via diffusion extracellular to periplasm | Cellobiose [extracellular space] <=> Cellobiose [periplasm] | several | - | - | -
Chloride (Cl-1) transport via diffusion (extracellular to periplasm) | Chloride [extracellular space] <=> Chloride [periplasm] | several | - | - | -
Chloramphenicol transport via diffusion (extracellular to periplasm) | Chloramphenicol [extracellular space] <=> Chloramphenicol [periplasm] | several | - | - | -
CO2 transport via diffusion (extracellular to periplasm) | CO2 [extracellular space] <=> CO2 [periplasm] | several | - | none (spontaneous) | -
L-carnitine transport via diffusion (extracellular to periplasm) | L-Carnitine [extracellular space] <=> L-Carnitine [periplasm] | several | - | - | -
D-arabinose transport via diffusion (extracellular to periplasm) | D Arabinose [extracellular space] <=> D Arabinose [periplasm] | several | - | - | -
Decanoate transport via diffusion (extracellular to periplasm) | Decanoate (n-C10:0) [extracellular space] <=> Decanoate (n-C10:0) [periplasm] | several | - | - | -
Deoxyguanosine transport via diffusion (extracellular to periplasm) | Deoxyguanosine [extracellular space] <=> Deoxyguanosine [periplasm] | several | - | - | -
Deoxyinosine transport via diffusion (extracellular to periplasm) | Deoxyinosine [extracellular space] <=> Deoxyinosine [periplasm] | several | - | - | -
Doxorubicin transport via diffusion (extracellular to periplasm) | Doxorubicin [extracellular space] <=> Doxorubicin [periplasm] | several | - | - | -
Deoxyribose transport via diffusion extracellular to periplasm | Deoxyribose [extracellular space] <=> Deoxyribose [periplasm] | several | - | - | -
D-lactate transport via diffusion (extracellular to periplasm) | D-Lactate [extracellular space] <=> D-Lactate [periplasm] | several | - | - | -
Iron (II) transport via diffusion (extracellular to periplasm) | Fe2+ [extracellular space] <=> Fe2+ [periplasm] | several | - | k141_24_83 | -
D-fructose transport via diffusion (extracellular to periplasm) | D-Fructose [extracellular space] <=> D-Fructose [periplasm] | several | - | - | -
L-fucose transport via diffusion (extracellular to periplasm) | L-Fucose [extracellular space] <=> L-Fucose [periplasm] | several | - | - | -
Fusidic acid transport via diffusion (extracellular to periplasm) | Fusidic acid [extracellular space] <=> Fusidic acid [periplasm] | several | - | - | -
D-glucose 1-phosphate transport via diffusion | D-Glucose 1-phosphate [extracellular space] <=> D-Glucose 1-phosphate [periplasm] | several | - | - | -
Glycero-3-phosphoethanolamine transport via diffusion (extracellular to periplasm) | Sn-Glycero-3-phosphoethanolamine [extracellular space] <=> Sn-Glycero-3-phosphoethanolamine [periplasm] | several | - | - | -
Beta D-galactose transport via diffusion (extracellular to periplasm) | Beta D-Galactose [extracellular space] <=> Beta D-Galactose [periplasm] | several | - | - | -
D-galactarte transport via diffusion (extracellular to periplasm) | D-Galactarate [extracellular space] <=> D-Galactarate [periplasm] | several | - | - | -
Galactitol transport via diffusion (extracellular to periplasm) | Galactitol [extracellular space] <=> Galactitol [periplasm] | several | - | - | -
D-glucuronat transport via diffusion (extracellular to periplasm) | D-Glucuronate [extracellular space] <=> D-Glucuronate [periplasm] | several | - | - | -
L-glutamine transport via diffusion (extracellular to periplasm) | L-Glutamine [extracellular space] <=> L-Glutamine [periplasm] | several | - | - | -
L-glutamate transport via diffusion (extracellular to periplasm) | L-Glutamate [extracellular space] <=> L-Glutamate [periplasm] | several | - | - | -
Glycine betaine transport via diffusion (extracellular to periplasm) | Glycine betaine [extracellular space] <=> Glycine betaine [periplasm] | several | - | - | -
Glycerol-2-phosphate transport via diffusion (extracellular to periplasm) | Glycerol 2-phosphate [extracellular space] <=> Glycerol 2-phosphate [periplasm] | several | - | - | -
Glycolate transport via diffusion (extracellular to periplasm) | Glycolate [extracellular space] <=> Glycolate [periplasm] | several | - | - | -
Glutathione transport via diffusion (extracellular to periplasm) | Reduced glutathione [extracellular space] <=> Reduced glutathione [periplasm] | several | - | - | -
Hydrogen peroxide transport via diffusion (external) | Hydrogen peroxide [extracellular space] <=> Hydrogen peroxide [periplasm] | several | - | none (spontaneous) | -
H2O transport via diffusion (extracellular to periplasm) | H2O [extracellular space] <=> H2O [periplasm] | several | - | k141_66_60 (can also be spontaneous) | -
Hydrogen transport via diffusion (extracellular to periplasm) | Hydrogen [extracellular space] <=> Hydrogen [periplasm] | several | - | k141_70_14 and k141_70_15 and k141_70_16 | -
L-histidine transport via diffusion (extracellular to periplasm) | L-Histidine [extracellular space] <=> L-Histidine [periplasm] | several | - | - | -
Hexanoate transport via diffusion (extracellular to periplasm) | Hexanoate (n-C6:0) [extracellular space] <=> Hexanoate (n-C6:0) [periplasm] | several | - | - | -
L-isoleucine transport via diffusion (extracellular to periplasm) | L-Isoleucine [extracellular space] <=> L-Isoleucine [periplasm] | several | - | - | -
Indole transport via diffusion (extracellular to periplasm) | Indole [extracellular space] <=> Indole [periplasm] | several | - | - | -
L-alanyl-L-glutamate transport via diffusion (extracellular to periplasm) | L-alanine-L-glutamate [extracellular space] <=> L-alanine-L-glutamate [periplasm] | several | - | - | -
Lactose transport via diffusion (extracellular to periplasm) | Lactose [extracellular space] <=> Lactose [periplasm] | several | - | - | -
L-Lyxose transport via diffusion (extracellular to periplasm) | L-Lyxose [extracellular space] <=> L-Lyxose [periplasm] | several | - | - | -
L-lactate transport via diffusion (extracellular to periplasm) | L-Lactate [extracellular space] <=> L-Lactate [periplasm] | several | - | - | -
2-O-alpha-mannosyl-D-glycerate transport via diffusion (extracellular to periplasm) | 2(alpha-D-Mannosyl)-D-glycerate [extracellular space] <=> 2(alpha-D-Mannosyl)-D-glycerate [periplasm] | several | - | - | -
D-mannose transport via diffusion (extracellular to periplasm) | D-Mannose [extracellular space] <=> D-Mannose [periplasm] | several | - | - | -
Methanol transport via diffusion (extracellular to periplasm) | Methanol [extracellular space] <=> Methanol [periplasm] | several | - | none (spontaneous) | -
L-methionine transport via diffusion (extracellular to periplasm) | L-Methionine [extracellular space] <=> L-Methionine [periplasm] | several | - | - | -
Magnesium (Mg+2) transport via diffusion (extracellular to periplasm) | Magnesium [extracellular space] <=> Magnesium [periplasm] | several | - | k141_65_147 | -
Ammonia transport via diffusion (extracellular to periplasm) | Ammonium [extracellular space] <=> Ammonium [periplasm] | several | - | none (spontaneous) | -
NMN transport via diffusion (extracellular to periplasm) | NMN [extracellular space] <=> NMN [periplasm] | several | - | - | -
Nitrite transport via diffusion (extracellular to periplasm) | Nitrite [extracellular space] <=> Nitrite [periplasm] | several | - | - | -
Oxygen transport via diffusion (extracellular to periplasm) | O2 [extracellular space] <=> O2 [periplasm] | several | - | none (spontaneous) | -
Octanoate transport via diffusion (extracellular to periplasm) | Octanoate (n-C8:0) [extracellular space] <=> Octanoate (n-C8:0) [periplasm] | several | - | - | -
Phenethylamine transport via diffusion (extracellular to periplasm) | Phenethylamine [extracellular space] <=> Phenethylamine [periplasm] | several | - | - | -
L-Prolinylglycine transport via diffusion (extracellular to periplasm) | L-Prolinylglycine [extracellular space] <=> L-Prolinylglycine [periplasm] | several | - | - | -
L-proline transport via diffusion (extracellular to periplasm) | L-Proline [extracellular space] <=> L-Proline [periplasm] | several | - | - | -
Phospho-L-serine transport via diffusion (extracellular to periplasm) | O-Phospho-L-serine [extracellular space] <=> O-Phospho-L-serine [periplasm] | several | - | - | -
Putrescine transport via diffusion (extracellular to periplasm) | Putrescine [extracellular space] <=> Putrescine [periplasm] | several | - | - | -
Ribose 5-phosphate transport via diffusion (extracellular to periplasm) | Alpha-D-Ribose 5-phosphate [extracellular space] <=> Alpha-D-Ribose 5-phosphate [periplasm] | several | - | - | -
Raffinose transport transport via diffusion extracellular to periplasm | Raffinose [extracellular space] <=> Raffinose [periplasm] | several | - | - | -
L-rhamnose transport via diffusion (extracellular to periplasm) | L-Rhamnose [extracellular space] <=> L-Rhamnose [periplasm] | several | - | - | -
Selenate transport via diffusion (extracellular to periplasm) | Selenate [extracellular space] <=> Selenate [periplasm] | several | - | - | -
Selenite transport via diffusion (extracellular to periplasm) | Selenite [extracellular space] <=> Selenite [periplasm] | several | - | - | -
Sulfate transport via diffusion (extracellular to periplasm) | Sulfate [extracellular space] <=> Sulfate [periplasm] | several | - | k141_38_9 | -
Spermidine transport via diffusion (extracellular to periplasm) | Spermidine [extracellular space] <=> Spermidine [periplasm] | several | - | - | -
Sucrose transport transport via diffusion (extracellular to periplasm) | Sucrose [extracellular space] <=> Sucrose [periplasm] | several | - | - | -
Thymidine transport via diffusion (extracellular to periplasm) | Thymidine [extracellular space] <=> Thymidine [periplasm] | several | - | - | -
Phospho-L-threonine transport via diffusion (extracellular to periplasm) | L-Threonine O-3-phosphate [extracellular space] <=> L-Threonine O-3-phosphate [periplasm] | several | - | - | -
Trehalose transport via diffusion (extracellular to periplasm) | Trehalose [extracellular space] <=> Trehalose [periplasm] | several | - | - | -
Tetracycline transport via diffusion (extracellular to periplasm) | Tetracycline [extracellular space] <=> Tetracycline [periplasm] | several | - | - | -
UMP transport via diffusion (extracellular to periplasm) | UMP [extracellular space] <=> UMP [periplasm] | several | - | - | -
L-valine transport via diffusion (extracellular to periplasm) | L-Valine [extracellular space] <=> L-Valine [periplasm] | several | - | - | -
Xanthosine transport via diffusion (extracellular to periplasm) | Xanthosine [extracellular space] <=> Xanthosine [periplasm] | several | - | - | -
D-xylose transport via diffusion (extracellular to periplasm) | D-Xylose [extracellular space] <=> D-Xylose [periplasm] | several | - | - | -

Genes: k141_24_83, k141_66_60, k141_70_14, k141_70_15, k141_70_16, k141_65_147, k141_38_9